Beta-alanine metabolism in Bacillus cereus AH187 F4810 72
Subsystem of AGORA2 Bacillus cereus AH187 F4810 72, a genome-scale metabolic model of Bacillus cereus AH187 F4810 72, version 2.01. It holds 3 reactions and 4 genes.

1. Aminobutyraldehyde Dehydrogenase, EC 1.2.1.-, 1.2.1.19, 1.2.1.3
   4-Aminobutanal + H2O + NAD+ -> 4-Aminobutanoate + 2 H+ + NADH  (cytosol)
   Genes: 6666666.58844.peg.1637 or 6666666.58844.peg.3749 or 6666666.58844.peg.3742

2. 4-Aminobutyraldehyde:nad[c]+ oxidoreductase, EC 1.2.1.3
   4-Aminobutanal + H2O + NADP+ <-> 4-Aminobutanoate + 2 H+ + NADPH  (cytosol)
   Genes: 6666666.58844.peg.1637 or 6666666.58844.peg.3749 or 6666666.58844.peg.3742

3. Aspartate 1-Decarboxylase, EC 4.1.1.11, 4.1.1.15
   L-aspartate + H+ -> beta-alanine + CO2  (cytosol)
   Genes: 405534.9.1886.peg